Zea_mays_SEED_model (pascalschlaepferprivate/fba_model_tests): octane oxidation
Organism: an organism or community that the file does not name
3 reactions.
The model file names no subsystems; reactions are grouped by the subsystem or pathway that their identifiers have in BiGG, VMH, KEGG or MetaCyc, so a group may be only a fragment of its pathway.

1. octanoyl CoA ligase d0 (rxn09444_d0), EC 6.2.1.3
   ATP + CoA + octanoate -> PPi + AMP + H+ + Octanoyl-CoA  (stroma_0)
   Genes: unknown gene

2. octanoyl CoA ligase r0 (rxn09444_r0), EC 6.2.1.3
   ATP + CoA + octanoate -> PPi + AMP + H+ + Octanoyl-CoA  (endoplasmic_Reticulum_0)
   Genes: unknown gene

3. octanoyl CoA ligase x0 (rxn09444_x0), EC 6.2.1.3
   ATP + CoA + octanoate -> PPi + AMP + H+ + Octanoyl-CoA  (peroxisome_0)
   Genes: unknown gene